ethanol degradation I in an organism or community that the file does not name
Subsystem of L_lactis_310 (DriesClose/Validation-PaRMMoSaHN), a genome-scale metabolic model of an organism or community that the file does not name. It holds 19 reactions and 5 genes.

1. Ethanol:NAD+ oxidoreductase (rxn00543_c0), EC 1.1.1.1
   NAD + Ethanol ⇌ H+ + NADH + Acetaldehyde  (cytosol)
   Genes: MAHDIM_12250

2. acetaldehyde:NAD+ oxidoreductase (CoA-acetylating) (rxn00171_c0), EC 1.2.1.10
   NAD + CoA + Acetaldehyde ⇌ H+ + NADH + Acetyl-CoA  (cytosol)
   Genes: MAHDIM_12250

3. Glycerol:NAD+ oxidoreductase (rxn00763_c0), EC 1.1.1.1
   NAD + Glycerol ⇌ H+ + NADH + D-Glyceraldehyde  (cytosol)
   Genes: MAHDIM_01965 or MAHDIM_02315 or MAHDIM_10890 or MAHDIM_12250

4. butanal:NAD+ oxidoreductase (CoA-acylating) (rxn00869_c0), EC 1.2.1.10
   NAD + CoA + Butanal ⇌ H+ + NADH + Butyryl-CoA  (cytosol)
   Genes: MAHDIM_12250

5. Retinol:NAD+ oxidoreductase (rxn01530_c0), EC 1.1.1.1
   NAD + Retinol ⇌ H+ + NADH + Retinal  (cytosol)
   Genes: MAHDIM_00735 or MAHDIM_12250

6. Propane-1,3-diol:NAD+ 1-oxidoreductase (rxn01710_c0), EC 1.1.1.1
   H+ + NADH + Propanal ⇌ NAD + Optal  (cytosol)
   Genes: MAHDIM_12250

7. Phenylethylalcohol:NAD+ oxidoreductase (rxn01902_c0), EC 1.1.1.1
   NAD + 2-phenylethanol ⇌ H+ + NADH + alpha-Tolualdehyde  (cytosol)
   Genes: MAHDIM_12250

8. 4-Hydroxyphenylethanol:NAD+ oxidoreductase (rxn02996_c0), EC 1.1.1.1
   NAD + Tyrosol ⇌ H+ + NADH + 4-Hydroxyphenylacetaldehyde  (cytosol)
   Genes: MAHDIM_12250

9. rxn03282 (rxn03282_c0), EC 1.1.1.1
   NAD + 5beta-Cholestane-3alpha,7alpha,26-triol ⇌ H+ + NADH + 3alpha,7alpha-Dihydroxy-5beta-cholestan-26-al  (cytosol)
   Genes: MAHDIM_12250

10. 3,4-Dihydroxyphenylethyleneglycol:NAD+ oxidoreductase (rxn03333_c0), EC 1.1.1.1
   NAD + 3,4-Dihydroxyphenylethyleneglycol ⇌ H+ + NADH + 3,4-Dihydroxymandelaldehyde  (cytosol)
   Genes: MAHDIM_12250

11. 3-Methylbutanol:NAD(P) oxidoreductase (rxn03955_c0), EC 1.1.1.1
   NAD + Isoamyl alcohol ⇌ H+ + NADH + 3-Methylbutanal  (cytosol)
   Genes: MAHDIM_12250

12. 1-hydroxymethylnaphthalene:NAD+ oxidoreductase (rxn04726_c0), EC 1.1.1.1
   NAD + 1-Naphthalenemethanol ⇌ H+ + NADH + 1-Naphthaldehyde  (cytosol)
   Genes: MAHDIM_12250

13. (2-naphthyl)methanol:NAD+ oxidoreductase (rxn04736_c0), EC 1.1.1.1
   NAD + (2-Naphthyl)methanol ⇌ H+ + NADH + 2-Naphthaldehyde  (cytosol)
   Genes: MAHDIM_12250

14. Trichloroethanol:NAD+ oxidoreductase (rxn04908_c0), EC 1.1.1.1
   H+ + NADH + Chloral hydrate → H2O + NAD + Trichloroethanol  (cytosol)
   Genes: MAHDIM_12250

15. alcophosphamide:NAD+ oxidoreductase (rxn11809_c0), EC 1.1.1.1
   H+ + NADH + Aldophosphamide ⇌ NAD + Alcophosphamide  (cytosol)
   Genes: MAHDIM_12250

16. 2-phenyl-1,3-propanediol monocarbamate:NAD+ oxidoreductase (rxn11834_c0), EC 1.1.1.1
   NAD + 2-Phenyl-1,3-propanediol monocarbamate ⇌ H+ + NADH + 3-Carbamoyl-2-phenylpropionaldehyde  (cytosol)
   Genes: MAHDIM_12250

17. 4-hydroxy-5-phenyltetrahydro-1,3-oxazin-2-one:NAD+ oxidoreductase (rxn11838_c0), EC 1.1.1.1
   NAD + 4-Hydroxy-5-phenyltetrahydro-1,3-oxazin-2-one ⇌ H+ + NADH + 5-Phenyl-1,3-oxazinane-2,4-dione  (cytosol)
   Genes: MAHDIM_12250

18. trans-3-Chloro-2-propene-1-ol:NAD+ oxidoreductase (rxn14054_c0), EC 1.1.1.1
   NAD + trans-3-Chloro-2-propene-1-ol ⇌ H+ + NADH + 3-Chloroallyl aldehyde  (cytosol)
   Genes: MAHDIM_12250

19. cis-3-Chloro-2-propene-1-ol:NAD+ oxidoreductase (rxn14089_c0), EC 1.1.1.1
   NAD + cis-3-Chloro-2-propene-1-ol ⇌ H+ + NADH + cis-3-Chloroallyl aldehyde  (cytosol)
   Genes: MAHDIM_12250